L_delbrueckii_subsp_delbrueckii (behzadk/ParaGEM): Sulfur metabolism
Organism: an organism or community that the file does not name
3 reactions.
The model file names no subsystems; reactions are grouped by the subsystem or pathway that their identifiers have in BiGG, VMH, KEGG or MetaCyc, so a group may be only a fragment of its pathway.

1. Metanesulfonate reductase  NADPH2 (MSULR), EC 1.8.2.2
   3 H2O + 3 NADP+ + Methanethiol ⇌ 4 H+ + Methanesulfonate + 3 NADPH  (cytosol)

2. Sulfite reductase (menaquinol) periplasmic (SULR2pp)
   3 Menaquinol 8 [cytosol] + 2 H+ [periplasm] + Sulfite [periplasm] → 3 Menaquinone 8 [cytosol] + 3 H2O [periplasm] + Hydrogen sulfide [periplasm]

3. Thiosulfate Reductase (TSULR3e), EC 2.8.1.3
   2 Reduced glutathione + Thiosulfate ⇌ Oxidized glutathione + Hydrogen sulfide + Sulfite  (cytosol)